One subsystem of 1196191.3 (emmamglass/PATHGENN), a genome-scale metabolic model of Listeria monocytogenes serotype 1/2a str. 10-1321: 64 reactions and 55 genes.
The model file names no subsystems; reactions are grouped by the subsystem or pathway that their identifiers have in BiGG, VMH, KEGG or MetaCyc, so a group may be only a fragment of its pathway.
Gene identifiers with a prefix, such as sfa:Sfla_2548, appear to be sequence matches in KEGG and can belong to other species.

reaction | equation | compartment | EC | gene rule | PMID
5-Methylcytosine aminohydrolase | 5-Methylcytosine + H2O + H+ <-> Thymine + NH3 | cytosol | 3.5.4.1 | sfa:Sfla_2548 | -
Thymidine:Phosphate Deoxy-Alpha-D-Ribosyltransferase | Thymidine + Phosphate <-> deoxyribose-1-phosphate + Thymine | cytosol | 2.4.2.2, 2.4.2.4 | lmn:LM5578_2195 | -
deoxyuridine:orthophosphate 2-deoxy-D-ribosyltransferase | Deoxyuridine + Phosphate <-> Uracil + deoxyribose-1-phosphate | cytosol | 2.4.2.1, 2.4.2.23, 2.4.2.3 | lmn:LM5578_2195 or lmo:lmo1953 or lmo:lmo1856 | -
Uridine:Phosphate Alpha-D-Ribosyltransferase | Uridine + Phosphate <-> Ribose 1-phosphate + Uracil | cytosol | 2.4.2.2, 2.4.2.3 | lmn:LM5578_2195 | -
UMP diphosphorylase | Uracil + PRPP -> PPi + H+ + UMP | cytosol | 2.4.2.9 | lmo:lmo1840 or lmo:lmo2538 | -
Ump Kinase | UMP + ATP + H+ <-> ADP + UDP | cytosol | 2.7.4.14, 2.7.4.22, 2.7.4.4 | lmo:lmo1313 or lmo:lmo1939 | -
Rxnqt-4150 | H2O + UMP -> Phosphate + Uridine | cytosol | 3.1.3.5 | pdh:B9T62_01610 or lmr:LMR479A_0138 or bih:BIP78_1623 or pbut:DTO10_09525 | -
Cytidine Deaminase | H2O + H+ + Cytidine <-> NH3 + Uridine | cytosol | 3.5.4.5 | lmo:lmo1463 or sagp:V193_04415 | -
ITP:uridine 5'-phosphotransferase | ITP + Uridine <-> H+ + IDP + UMP | cytosol | 2.7.1.48 | lmo:lmo1497 | -
ITP:cytidine 5'-phosphotransferase | ITP + Cytidine <-> CMP + H+ + IDP | cytosol | 2.7.1.48 | lmo:lmo1497 | -
dUTP:uridine 5'-phosphotransferase | Uridine + dUTP <-> H+ + UMP + dUDP | cytosol | 2.7.1.48 | lmo:lmo1497 | -
dGTP:uridine 5'-phosphotransferase | dGTP + Uridine <-> H+ + UMP + dGDP | cytosol | 2.7.1.48 | lmo:lmo1497 | -
GTP:uridine 5'-phosphotransferase | GTP + Uridine <-> GDP + H+ + UMP | cytosol | 2.7.1.48 | lmo:lmo1497 | -
UTP:uridine 5'-phosphotransferase | UTP + Uridine <-> UDP + H+ + UMP | cytosol | 2.7.1.48 | lmo:lmo1497 | -
dCTP:uridine 5'-phosphotransferase | Uridine + dCTP <-> H+ + UMP + dCDP | cytosol | 2.7.1.48 | lmo:lmo1497 | -
dTTP:uridine 5'-phosphotransferase | Uridine + TTP <-> H+ + UMP + dTDP | cytosol | 2.7.1.48 | lmo:lmo1497 | -
ATP:uridine 5'-phosphotransferase | ATP + Uridine <-> ADP + H+ + UMP | cytosol | 2.7.1.48 | lmo:lmo1497 | -
dATP:uridine 5'-phosphotransferase | dATP + Uridine <-> H+ + UMP + dADP | cytosol | 2.7.1.48 | lmo:lmo1497 | -
dATP:cytidine 5'-phosphotransferase | dATP + Cytidine <-> CMP + H+ + dADP | cytosol | 2.7.1.48 | lmo:lmo1497 | -
Dtdp Phosphotransferase | dTDP + ATP <-> ADP + TTP | cytosol | 2.7.4.6 | lmo:lmo1929 | -
dTTP:cytidine 5'-phosphotransferase | TTP + Cytidine <-> CMP + H+ + dTDP | cytosol | 2.7.1.48 | lmo:lmo1497 | -
Thymidylate Kinase | ATP + H+ + dTMP <-> ADP + dTDP | cytosol | 2.7.4.12, 2.7.4.13, 2.7.4.9 | lmo:lmo2693 | -
2'-Deoxycytidine diphosphate:oxidized-thioredoxin 2'-oxidoreductase | CDP + trdrd <-> dCDP + H2O + trdox | cytosol | 1.17.4.1 | lmo:lmo2155 or lmo:lmo2154 or naa:Nps_03390 | -
dCDP nucleotidohydrolase | H2O + dCDP -> Phosphate + 2 H+ + dCMP | cytosol | 3.6.1.12, 3.6.1.6 | tgr:Tgr7_0591 | -
5'-Nucleotidase (Dcmp) | dCMP + H2O -> Deoxycytidine + Phosphate | cytosol | 3.1.3.-, 3.1.3.5 | prq:CYG50_02685 or pdh:B9T62_01610 or lmr:LMR479A_0138 or bih:BIP78_1623 or pbut:DTO10_09525 | -
Deoxycytidine aminohydrolase | H2O + H+ + Deoxycytidine <-> NH3 + Deoxyuridine | cytosol | 3.5.4.14, 3.5.4.5 | lmo:lmo1463 or sagp:V193_04415 | -
ATP:deoxyuridine 5'-phosphotransferase | ATP + Deoxyuridine <-> ADP + H+ + dUMP | cytosol | 2.7.1.21 | lmn:LM5578_2739 | -
5'-Nucleotidase (Dump) | dUMP + H2O -> Phosphate + Deoxyuridine | cytosol | 3.1.3.5 | prq:CYG50_02685 or pdh:B9T62_01610 or lmr:LMR479A_0138 or bih:BIP78_1623 or pbut:DTO10_09525 | -
5,10-Methylenetetrahydrofolate:dUMP C-methyltransferase | 5-10-Methylenetetrahydrofolate + dUMP -> dTMP + Dihydrofolate | cytosol | 2.1.1.45 | lmn:LM5578_2076 | -
5'-nucleotidase (dTMP) | dTMP + H2O -> Phosphate + Thymidine | cytosol | 3.1.3.35, 3.1.3.5 | prq:CYG50_02685 or pdh:B9T62_01610 or lmr:LMR479A_0138 or bih:BIP78_1623 or pbut:DTO10_09525 | -
ATP:thymidine 5'-phosphotransferase | Thymidine + ATP <-> dTMP + ADP + H+ | cytosol | 2.7.1.21 | lmn:LM5578_2739 | -
ATP:dUMP phosphotransferase | ATP + H+ + dUMP <-> ADP + dUDP | cytosol | 2.7.4.4, 2.7.4.9 | lmo:lmo2693 | -
2'-Deoxyuridine 5'-diphosphate:oxidized-thioredoxin | trdrd + UDP <-> dUDP + trdox + H2O | cytosol | 1.17.4.1 | lmo:lmo2155 or lmo:lmo2154 or naa:Nps_03390 | -
Dudp Phosphotransferase | ATP + dUDP <-> ADP + dUTP | cytosol | 2.7.4.6 | lmo:lmo1929 | -
Dutp Pyrophosphatase | dUTP + H2O -> PPi + 2 H+ + dUMP | cytosol | 3.6.1.19, 3.6.1.23 | lmn:LM5578_1838 or gct:GC56T3_0826 or lmn:LM5578_1312 or ntr:B0W44_04475 | -
Dcmp Aminohydrolase | H2O + H+ + dCMP <-> NH3 + dUMP | cytosol | 3.5.4.12 | lmn:LM5578_1625 | -
dUTP:cytidine 5'-phosphotransferase | dUTP + Cytidine <-> CMP + H+ + dUDP | cytosol | 2.7.1.48 | lmo:lmo1497 | -
Thioredoxin Reductase (Nadph) | NADPH + H+ + trdox <-> NADP + trdrd | cytosol | 1.6.4.5, 1.8.1.9 | mvq:MYVA_2637 or elm:ELI_0642 or hcv:FTV88_2844 or git:C6V83_10585 or chg:AXF12_10775 or tfa:BW733_11380 or rop:ROP_71870 or lmo:lmo2478 or cte:CT1512 | -
Cytidylate Kinase | ATP + H+ + dCMP <-> ADP + dCDP | cytosol | 2.7.4.14, 2.7.4.25 | lmo:lmo1939 | -
Dcdp Phosphotransferase | ATP + dCDP <-> ADP + dCTP | cytosol | 2.7.4.6 | lmo:lmo1929 | -
dCTP nucleotidohydrolase | dCTP + H2O -> PPi + 2 H+ + dCMP | cytosol | 3.6.1.12, 3.6.1.65, 3.6.1.9 | tgr:Tgr7_0591 | -
dCTP:cytidine 5'-phosphotransferase | dCTP + Cytidine <-> CMP + H+ + dCDP | cytosol | 2.7.1.48 | lmo:lmo1497 | -
dGTP:cytidine 5'-phosphotransferase | dGTP + Cytidine <-> CMP + H+ + dGDP | cytosol | 2.7.1.48 | lmo:lmo1497 | -
5-ribosyluracil 5-phosphate synthetase | Uracil + ribose-5-phosphate <-> H2O + Pseudouridine 5'-phosphate | cytosol | 3.2.-.-, 4.2.1.70 | lmo:lmo2340 | -
ATP:pseudouridine 5'-phosphotransferase | Pseudouridine + ATP <-> Pseudouridine 5'-phosphate + ADP + H+ | cytosol | 2.7.1.83 | lmh:LMHCC_0265 | -
Cytidine:orthophosphate alpha-D-ribosyltransferase | Cytosine + Ribose 1-phosphate -> Cytidine + Phosphate | cytosol | 2.4.2.2 | lmn:LM5578_2195 | -
UTP:cytidine 5'-phosphotransferase | UTP + Cytidine <-> UDP + CMP + H+ | cytosol | 2.7.1.48 | lmo:lmo1497 | -
ATP:cytidine 5'-phosphotransferase | ATP + Cytidine <-> ADP + CMP + H+ | cytosol | 2.7.1.-, 2.7.1.213, 2.7.1.48 | lmo:lmo1497 | -
GTP:cytidine 5'-phosphotransferase | GTP + Cytidine <-> GDP + CMP + H+ | cytosol | 2.7.1.-, 2.7.1.48 | lmo:lmo1497 | -
Cytosine aminohydrolase | Cytosine + H2O + H+ -> Uracil + NH3 | cytosol | 3.5.4.1 | sfa:Sfla_2548 | -
Cytidine-5'-Monophosphate Phosphohydrolase | H2O + CMP -> Phosphate + Cytidine | cytosol | 3.1.3.5, 3.1.3.91 | pdh:B9T62_01610 or lmr:LMR479A_0138 or bih:BIP78_1623 or pbut:DTO10_09525 | -
OPRT | Orotidylic acid + PPi + H+ <-> PRPP + Orotate | cytosol | 2.4.2.10 | lmn:LM5578_2033 | -
(S)-Dihydroorotate:Nad+ Oxidoreductase | S-Dihydroorotate + NAD <-> Orotate + NADH + H+ | cytosol | 1.3.1.14, 1.3.3.2 | lmo:lmo1833 or tsu:Tresu_2513 or tha:TAM4_1200 | -
3-Hydroxypropionate:Nadp+ Oxidoreductase | Hydracrylic acid + NADP <-> NADPH + H+ + 3-Oxopropanoate | cytosol | 1.1.1.-, 1.1.1.298 | lok:Loa_02425 or kpd:CW740_11320 | -
ODCase | H+ + Orotidylic acid -> CO2 + UMP | cytosol | 4.1.1.23 | lmo:lmo1832 | -
ATP:UDP phosphotransferase | ATP + UDP <-> ADP + UTP | cytosol | 2.7.4.6 | lmo:lmo1929 | -
CTP synthase | UTP + H2O + ATP + L-Glutamine -> CTP + ADP + Phosphate + L-Glutamate + 2 H+ | cytosol | 6.3.4.2 | lmo:lmo2559 or hhm:BN341_18130 | -
ATP:CDP phosphotransferase | ATP + CDP <-> ADP + CTP | cytosol | 2.7.4.6 | lmo:lmo1929 | -
Utp:Ammonia Ligase (Adp-Forming) | ATP + NH3 + UTP -> ADP + Phosphate + CTP + 2 H+ | cytosol | 6.3.4.2 | lmo:lmo2559 or hhm:BN341_18130 | -
Atp:2'-Deoxy-5-Hydroxymethylcytidine-5'-Diphosphate Phosphotransferase | 2'-Deoxy-5-hydroxymethylcytidine-5'-diphosphate + ATP <-> 2'-Deoxy-5-hydroxymethylcytidine-5'-triphosphate + ADP | cytosol | 2.7.4.6 | lmo:lmo1929 | -
CARBPSYN-RXN | H2O + 2 ATP + L-Glutamine + H2CO3 -> 2 ADP + Phosphate + L-Glutamate + 2 H+ + Carbamoylphosphate | cytosol | 6.3.5.5 | haxi:HAALTHF_04080n or lmo:lmo1836 or lmo:lmo1835 | -
ASPCARBTRANS-RXN | L-Aspartate + Carbamoylphosphate -> N-Carbamoyl-L-aspartate + Phosphate + H+ | cytosol | 2.1.3.2 | smag:AN936_04810 or lmn:LM5578_2040 | -
Dihydroorotase | H+ + N-Carbamoyl-L-aspartate <-> H2O + S-Dihydroorotate | cytosol | 3.5.2.3 | lmn:LM5578_2039 | -
Cytidylate Kinase | ATP + CMP + H+ <-> ADP + CDP | cytosol | 2.7.4.14, 2.7.4.25 | lmo:lmo1939 | -

Genes: sfa:Sfla_2548, lmo:lmo2155, lmo:lmo2154, naa:Nps_03390, lmo:lmo1313, lmo:lmo1939, lmn:LM5578_2195, lmo:lmo1953, lmo:lmo1856, prq:CYG50_02685, pdh:B9T62_01610, lmr:LMR479A_0138, bih:BIP78_1623, pbut:DTO10_09525, lmo:lmo2559, hhm:BN341_18130, lmo:lmo1463, sagp:V193_04415, lmo:lmo1833, tsu:Tresu_2513, tha:TAM4_1200, mvq:MYVA_2637, elm:ELI_0642, hcv:FTV88_2844, git:C6V83_10585, chg:AXF12_10775, tfa:BW733_11380, rop:ROP_71870, lmo:lmo2478, cte:CT1512, lmo:lmo1840, lmo:lmo2538, lmn:LM5578_2033, smag:AN936_04810, lmn:LM5578_2040, lmn:LM5578_1838, gct:GC56T3_0826, lmn:LM5578_1312, ntr:B0W44_04475, lok:Loa_02425, kpd:CW740_11320, lmh:LMHCC_0265, tgr:Tgr7_0591, lmo:lmo1832, lmo:lmo2340, lmn:LM5578_2739, lmn:LM5578_2076, lmo:lmo1929, lmo:lmo2693, haxi:HAALTHF_04080n, lmo:lmo1836, lmo:lmo1835, lmn:LM5578_1625, lmo:lmo1497, lmn:LM5578_2039

Subsystem: Pyrimidine metabolism